One subsystem of Unconfirmed_Organism:_Clostridioides_difficile_630_SEED_model (opencobra/COBRA.papers), a genome-scale metabolic model of Clostridioides difficile 630: 22 reactions and 58 genes.
The model file names no subsystems; reactions are grouped by the subsystem or pathway that their identifiers have in BiGG, VMH, KEGG or MetaCyc, so a group may be only a fragment of its pathway.

1. ATP:L-aspartate 4-phosphotransferase, EC 2.7.2.4
   ATP + L-Aspartate <=> ADP + 4-Phospho-L-aspartate  (cytosol_0)
   Genes: (CDIF630_RS11480 or CDIF630_RS07485) or (WP_003435171.1 or CDIF630_RS11355)

2. L-Aspartate-4-semialdehyde:NADP+ oxidoreductase (phosphorylating), EC 1.2.1.11
   NADPH + H+ + 4-Phospho-L-aspartate => NADP + Phosphate + L-Aspartate4-semialdehyde  (cytosol_0)
   Genes: (CDIF630_RS17645 or KNZ77_RS16025 [WP_003422061.1]) or (KNZ77_RS16025 [WP_003422061.1] or CDIF630_RS17645)

3. L-Homoserine:NAD+ oxidoreductase, EC 1.1.1.3
   NAD + L-Homoserine <=> NADH + H+ + L-Aspartate4-semialdehyde  (cytosol_0)
   Genes: (KNZ77_RS07745 [WP_003429993.1] or CDIF630_RS06640 or CDIF630_RS08835 or WP_011861130.1 or CDIF630_RS13360) or (CDIF630_RS08835 or CDIF630_RS06640 or KNZ77_RS07745 [WP_003429993.1] or WP_011861130.1 or CDIF630_RS13360)

4. L-Homoserine:NADP+ oxidoreductase, EC 1.1.1.3
   NADP + L-Homoserine <=> NADPH + H+ + L-Aspartate4-semialdehyde  (cytosol_0)
   Genes: (CDIF630_RS06640 or CDIF630_RS08835 or KNZ77_RS07745 [WP_003429993.1] or WP_011861130.1 or CDIF630_RS13360) or (CDIF630_RS08835 or CDIF630_RS06640 or KNZ77_RS07745 [WP_003429993.1] or WP_011861130.1 or CDIF630_RS13360)

5. ATP:(R)-glycerate 3-phosphotransferase, EC 2.7.1.31
   ATP + Glycerate <=> ADP + H+ + 3-Phosphoglycerate  (cytosol_0)
   Genes: (CDIF630_RS16880 or WP_011861810.1) or CDIF630_RS07640

6. 3-Phospho-D-glycerate:NAD+ 2-oxidoreductase, EC 1.1.1.95
   NAD + 3-Phosphoglycerate <=> NADH + H+ + 3-Phosphonooxypyruvate  (cytosol_0)
   Genes: CDIF630_RS05700 or CDIF630_RS18085 or KNZ77_RS04920 [WP_003437082.1]

7. ATP:L-homoserine O-phosphotransferase, EC 2.7.1.39
   ATP + L-Homoserine <=> ADP + H+ + O-Phospho-L-homoserine  (cytosol_0)
   Genes: thrB [WP_009897262.1] or CDIF630_RS11825

8. O phospho L homoserine phosphate lyase adding waterL threonine forming, EC 4.2.3.1, 4.2.99.2
   H2O + O-Phospho-L-homoserine => Phosphate + L-Threonine  (cytosol_0)
   Genes: thrC [WP_003434031.1] or CDIF630_RS11820

9. L threonine ammonia lyase 2 oxobutanoate forming, EC 4.3.1.19
   L-Threonine => NH3 + 2-Oxobutyrate  (cytosol_0)
   Genes: CDIF630_RS13880

10. L-Threonine:NAD+ oxidoreductase, EC 1.1.1.103
   NAD + L-Threonine <=> NADH + H+ + L-2-Amino-acetoacetate  (cytosol_0)
   Genes: (CDIF630_RS09985 or KNZ77_RS08850 [WP_003433612.1]) or (KNZ77_RS08850 [WP_003433612.1] or CDIF630_RS09985)

11. L threonine acetaldehyde lyase glycine forming, EC 4.1.2.5
   L-Threonine <=> Glycine + Acetaldehyde  (cytosol_0)
   Genes: CDIF630_RS14295 or WP_009903270.1

12. 5,10-Methylenetetrahydrofolate:glycine hydroxymethyltransferase, EC 2.1.2.1
   H2O + Glycine + 5-10-Methylenetetrahydrofolate <=> L-Serine + Tetrahydrofolate  (cytosol_0)
   Genes: KNZ77_RS14025 [WP_003436123.1] or CDIF630_RS15550 or WP_011861660.1 or CDIF630_RS14985

13. L-serine ammonia-lyase, EC 4.2.1.13, 4.3.1.17, 4.3.1.19
   L-Serine => NH3 + Pyruvate  (cytosol_0)
   Genes: CDIF630_RS17635 and CDIF630_RS17635

14. L-Serine:pyruvate aminotransferase, EC 2.6.1.51
   Pyruvate + L-Serine <=> L-Alanine + Hydroxypyruvate  (cytosol_0)
   Genes: unknown gene and CDIF630_RS05695

15. L serine hydro lyase adding 1 C indol 3 ylglycerol 3 phosphate L tryptophan and glyceraldehyde 3 phosphate forming, EC 4.2.1.20
   L-Serine + Indoleglycerol phosphate => H2O + L-Tryptophan + Glyceraldehyde3-phosphate  (cytosol_0)
   Genes: hemB [WP_003437722.1] or CDIF630_RS18715

16. S aminomethyldihydrolipoylprotein 6S tetrahydrofolate aminomethyltransferase ammonia forming, EC 2.1.2.10
   Tetrahydrofolate + S-Aminomethyldihydrolipoylprotein => NH3 + 5-10-Methylenetetrahydrofolate + Dihydrolipolprotein  (cytosol_0)
   Genes: (unknown gene and CDIF630_RS04315) or (CDIF630_RS01680 or purN [WP_003436064.1])

17. dihydrolipoylprotein:NAD+ oxidoreductase, EC 1.8.1.4
   NAD + Dihydrolipolprotein <=> NADH + H+ + Lipoylprotein  (cytosol_0)
   Genes: CDIF630_RS04285 or (CDIF630_RS04315 and unknown gene) or (CDIF630_RS09240 and CDIF630_RS04315 and CDIF630_RS09245)

18. glycine lipoylprotein oxidoreductase decarboxylating and acceptor aminomethylating, EC 1.4.4.2
   Glycine + H+ + Lipoylprotein => CO2 + S-Aminomethyldihydrolipoylprotein  (cytosol_0)
   Genes: CDIF630_RS09245 or CDIF630_RS09240

19. L-Arginine:glycine amidinotransferase, EC 2.1.4.1
   Glycine + L-Arginine <=> Ornithine + Glycocyamine  (cytosol_0)
   Genes: CDIF630_RS16995 or KNZ77_RS15355 [WP_003440006.1] or CDIF630_RS12930 or CDIF630_RS11770 or fsa [WP_003423115.1]

20. O phospho L serine phosphohydrolase, EC 3.1.3.3
   H2O + phosphoserine => Phosphate + L-Serine  (cytosol_0)
   Genes: CDIF630_RS02140 or WP_011860692.1 or CDIF630_RS01775 or CDIF630_RS05640 or CDIF630_RS01780

21. rxn12191, EC 1.1.1.-, 1.1.1.1
   NADP + Choline <=> NADPH + H+ + Betaine aldehyde  (cytosol_0)
   Genes: CDIF630_RS02285 or CDIF630_RS16990 or WP_003435962.1 or CDIF630_RS16495 or CDIF630_RS16295 or CDIF630_RS12995 or WP_011861386.1 or WP_011861825.1

22. choline dehydrogenase, EC 1.1.1.1
   NAD + Choline <=> NADH + H+ + Betaine aldehyde  (cytosol_0)
   Genes: CDIF630_RS16495 or CDIF630_RS12995 or WP_011861386.1 or CDIF630_RS16295 or WP_011861825.1 or CDIF630_RS02285 or CDIF630_RS16990 or WP_003435962.1

Genes: CDIF630_RS17635, CDIF630_RS04285, CDIF630_RS04315, CDIF630_RS09240, CDIF630_RS09245, CDIF630_RS11480, CDIF630_RS07485, WP_003435171.1, CDIF630_RS11355, CDIF630_RS16880, WP_011861810.1, CDIF630_RS07640, KNZ77_RS14025, CDIF630_RS15550, WP_011861660.1, CDIF630_RS14985, KNZ77_RS07745, CDIF630_RS06640, CDIF630_RS08835, WP_011861130.1, CDIF630_RS13360, CDIF630_RS17645, KNZ77_RS16025, CDIF630_RS13880, CDIF630_RS05695, thrB, CDIF630_RS11825, CDIF630_RS16995, KNZ77_RS15355, CDIF630_RS12930, CDIF630_RS11770, fsa, CDIF630_RS02140, WP_011860692.1, CDIF630_RS01775, CDIF630_RS05640, CDIF630_RS01780, CDIF630_RS02285, CDIF630_RS16990, WP_003435962.1, CDIF630_RS16495, CDIF630_RS16295, CDIF630_RS12995, WP_011861386.1, WP_011861825.1, thrC, CDIF630_RS11820, CDIF630_RS05700, CDIF630_RS18085, KNZ77_RS04920, CDIF630_RS01680, purN, CDIF630_RS09985, KNZ77_RS08850, CDIF630_RS14295, WP_009903270.1, hemB, CDIF630_RS18715

Subsystem: Glycine, serine and threonine metabolism